Tryptophan metabolism in Mycobacterium marinum (strain ATCC BAA-535 / M)
Subsystem of Path2Models BMID000000140869, a genome-scale metabolic model of Mycobacterium marinum (strain ATCC BAA-535 / M). It holds 16 reactions and 98 genes.
The model assigns no subsystems; reactions are grouped by the KEGG pathway of their KEGG reaction, so a group may be only a fragment of its pathway. Arrows are two-way because the pipeline did not curate directions.

1. (S)-3-Hydroxybutanoyl-CoA hydro-lyase, EC 4.2.1.-, 4.2.1.116, 4.2.1.17, 4.2.1.55
   H2O + crotonoyl-CoA(4-) <=> (S)-3-hydroxybutanoyl-CoA(4-)  (intracellular)
   Genes: MMAR_0465 or MMAR_0778 or MMAR_0962 or MMAR_1002 or MMAR_1004 or MMAR_1662 or MMAR_1903 or MMAR_2037 or MMAR_2278 or MMAR_2863 or MMAR_4309 or MMAR_4395 or MMAR_4396 or MMAR_4536 or MMAR_4625 or MMAR_4676 or MMAR_5002 or MMAR_5039 or MMAR_5329 or MetaCyc_GJOB_463_MONOMER or MetaCyc_GJOB_469_MONOMER or MetaCyc_GJOB_646_MONOMER or MetaCyc_GJOB_779_MONOMER or MetaCyc_GJOB_963_MONOMER or MetaCyc_GJOB_1006_MONOMER or MetaCyc_GJOB_1008_MONOMER or MetaCyc_GJOB_1670_MONOMER or MetaCyc_GJOB_1913_MONOMER or MetaCyc_GJOB_2048_MONOMER or MetaCyc_GJOB_2293_MONOMER or MetaCyc_GJOB_2881_MONOMER or MetaCyc_GJOB_2992_MONOMER or MetaCyc_GJOB_4041_MONOMER or MetaCyc_GJOB_4048_MONOMER or MetaCyc_GJOB_4049_MONOMER or MetaCyc_GJOB_4050_MONOMER or MetaCyc_GJOB_4341_MONOMER or MetaCyc_GJOB_4349_MONOMER or MetaCyc_GJOB_4429_MONOMER or MetaCyc_GJOB_4572_MONOMER or MetaCyc_GJOB_4660_MONOMER or MetaCyc_GJOB_4794_MONOMER or MetaCyc_GJOB_4826_MONOMER or MetaCyc_GJOB_4994_MONOMER or MetaCyc_GJOB_5014_MONOMER or MetaCyc_GJOB_5044_MONOMER or MetaCyc_GJOB_5081_MONOMER or MetaCyc_GJOB_5290_MONOMER or MetaCyc_GJOB_5378_MONOMER

2. (S)-3-Hydroxybutanoyl-CoA:NAD+ oxidoreductase, EC 1.1.1.157, 1.1.1.211, 1.1.1.35
   H(+) + NADH(2-) + acetoacetyl-CoA(4-) <=> (S)-3-hydroxybutanoyl-CoA(4-) + NAD(+)  (intracellular)
   Genes: MMAR_4676 or MMAR_0793 or MMAR_1322

3. Indole-3-acetaldehyde:NAD+ oxidoreductase, EC 1.2.1.3
   H2O + indole-3-acetaldehyde + NAD(+) <=> 2 H(+) + NADH(2-) + indole-3-acetate  (intracellular)
   Genes: MMAR_0359 or MMAR_0472 or MMAR_0780 or MMAR_1240 or MMAR_4912 or MMAR_4928 or MetaCyc_GJOB_3991_MONOMER or MetaCyc_GJOB_4279_MONOMER or MetaCyc_GJOB_4354_MONOMER or MetaCyc_GJOB_4750_MONOMER or MetaCyc_GJOB_4969_MONOMER

4. Indole-3-acetamide amidohydrolase, EC 3.5.1.4
   H2O + indole-3-acetamide <=> NH4(+) + indole-3-acetate  (intracellular)
   Genes: MMAR_0984 or MMAR_1821 or MMAR_2765 or MMAR_3673 or MMAR_4176 or MetaCyc_GJOB_937_MONOMER or MetaCyc_GJOB_987_MONOMER or MetaCyc_GJOB_1831_MONOMER or MetaCyc_GJOB_2589_MONOMER or MetaCyc_GJOB_2783_MONOMER or MetaCyc_GJOB_3586_MONOMER or MetaCyc_GJOB_3697_MONOMER or MetaCyc_GJOB_4208_MONOMER or MetaCyc_GJOB_4996_MONOMER

5. 5-Hydroxykynurenamine:oxygen oxidoreductase(deaminating)(flavin-containing), EC 1.4.3.4
   H2O + 5-hydroxykynurenamine + dioxygen <=> NH4(+) + H2O + hydrogen peroxide + quinoline-4,6-diol  (intracellular)
   Genes: MMAR_1389 or MMAR_3362

6. 3-Hydroxykynurenamine:oxygen oxidoreductase(deaminating)(flavin-containing), EC 1.4.3.4
   dioxygen + 3-Hydroxykynurenamine <=> NH4(+) + hydrogen peroxide + quinoline-4,8-diol  (intracellular)
   Genes: MMAR_1389 or MMAR_3362

7. 5-Hydroxytryptamine:oxygen oxidoreductase(deaminating)(flavin-containing), EC 1.4.3.21, 1.4.3.22, 1.4.3.4
   H(+) + H2O + serotonin + dioxygen <=> H(+) + (5-hydroxyindol-3-yl)acetaldehyde + NH4(+) + hydrogen peroxide  (intracellular)
   Genes: MMAR_1389 or MMAR_3362 or MetaCyc_GJOB_1395_MONOMER or MetaCyc_GJOB_2627_MONOMER

8. 5-Hydroxyindoleacetaldehyde:NAD+ oxidoreductase, EC 1.2.1.3
   2 H(+) + NADH(2-) + (5-hydroxyindol-3-yl)acetate <=> (5-hydroxyindol-3-yl)acetaldehyde + H2O + NAD(+)  (intracellular)
   Genes: MMAR_0359 or MMAR_0472 or MMAR_0780 or MMAR_1240 or MMAR_4912 or MMAR_4928 or MetaCyc_GJOB_3991_MONOMER or MetaCyc_GJOB_4279_MONOMER or MetaCyc_GJOB_4354_MONOMER or MetaCyc_GJOB_4750_MONOMER or MetaCyc_GJOB_4969_MONOMER

9. 5-hydroxyindoleacetaldehyde:oxygen oxidoreductase, EC 1.2.3.1
   H(+) + (5-hydroxyindol-3-yl)acetate + hydrogen peroxide <=> (5-hydroxyindol-3-yl)acetaldehyde + H2O + dioxygen  (intracellular)
   Genes: MMAR_0359 or MMAR_0472 or MMAR_0780 or MMAR_1240 or MMAR_4912 or MMAR_4928

10. R02670, EC 1.11.1.21, 1.11.1.6
   2 H(+) + 2 hydrogen peroxide + 2 superoxide + Cinnavalininate <=> 2 3-hydroxyanthranilate + 4 dioxygen  (intracellular)
   Genes: MMAR_2060 or MMAR_5217 or MMAR_2914

11. Tryptamine:oxygen oxidoreductase(deaminating), EC 1.4.3.21, 1.4.3.22, 1.4.3.4
   H(+) + H2O + dioxygen + tryptaminium <=> H(+) + NH4(+) + hydrogen peroxide + indole-3-acetaldehyde  (intracellular)
   Genes: MMAR_1389 or MMAR_3362 or MetaCyc_GJOB_1395_MONOMER or MetaCyc_GJOB_2627_MONOMER

12. 3-(indol-3-yl)pyruvate carboxy-lyase [(2-indol-3-yl)acetaldehyde-forming], EC 4.1.1.43, 4.1.1.74
   H(+) + 3-(indol-3-yl)pyruvate <=> CO(2) + indole-3-acetaldehyde  (intracellular)
   Genes: MMAR_4683

13. Glutaryl-CoA:(acceptor) 2,3-oxidoreductase (decarboxylating), EC 1.3.8.6, 1.3.99.7
   CO(2) + crotonoyl-CoA(4-) + a reduced electron-transfer flavoprotein <=> Electron-transferring flavoprotein + glutaryl-CoA(5-)  (intracellular)
   Genes: MMAR_0698

14. 2-Amino-3-carboxymuconate semialdehyde carboxy-lyase, EC 4.1.1.45
   2 H(+) + cis,cis-2-amino-3-(3-oxoprop-1-enyl)but-2-enedioate <=> CO(2) + 2-aminomuconic 6-semialdehyde  (intracellular)
   Genes: MMAR_0083

15. Acetyl-CoA:acetyl-CoA C-acetyltransferase, EC 2.3.1.16, 2.3.1.9
   CoA + acetoacetyl-CoA(4-) <=> 2 acetyl-CoA(4-)  (intracellular)
   Genes: MMAR_0504 or MMAR_2746 or MMAR_4032 or MMAR_4075 or MMAR_4393 or MMAR_4547 or MMAR_4613 or MMAR_4677 or MMAR_4788 or MMAR_5008 or MMAR_5033 or MMAR_5045

16. R04293
   H2O + quinolinate(2-) <=> cis,cis-2-amino-3-(3-oxoprop-1-enyl)but-2-enedioate  (intracellular)

Genes: MMAR_4676, MMAR_0793, MMAR_1322, MMAR_0465, MMAR_0778, MMAR_0962, MMAR_1002, MMAR_1004, MMAR_1662, MMAR_1903, MMAR_2037, MMAR_2278, MMAR_2863, MMAR_4309, MMAR_4395, MMAR_4396, MMAR_4536, MMAR_4625, MMAR_5002, MMAR_5039, MMAR_5329, MetaCyc_GJOB_463_MONOMER, MetaCyc_GJOB_469_MONOMER, MetaCyc_GJOB_646_MONOMER, MetaCyc_GJOB_779_MONOMER, MetaCyc_GJOB_963_MONOMER, MetaCyc_GJOB_1006_MONOMER, MetaCyc_GJOB_1008_MONOMER, MetaCyc_GJOB_1670_MONOMER, MetaCyc_GJOB_1913_MONOMER, MetaCyc_GJOB_2048_MONOMER, MetaCyc_GJOB_2293_MONOMER, MetaCyc_GJOB_2881_MONOMER, MetaCyc_GJOB_2992_MONOMER, MetaCyc_GJOB_4041_MONOMER, MetaCyc_GJOB_4048_MONOMER, MetaCyc_GJOB_4049_MONOMER, MetaCyc_GJOB_4050_MONOMER, MetaCyc_GJOB_4341_MONOMER, MetaCyc_GJOB_4349_MONOMER, MetaCyc_GJOB_4429_MONOMER, MetaCyc_GJOB_4572_MONOMER, MetaCyc_GJOB_4660_MONOMER, MetaCyc_GJOB_4794_MONOMER, MetaCyc_GJOB_4826_MONOMER, MetaCyc_GJOB_4994_MONOMER, MetaCyc_GJOB_5014_MONOMER, MetaCyc_GJOB_5044_MONOMER, MetaCyc_GJOB_5081_MONOMER, MetaCyc_GJOB_5290_MONOMER, MetaCyc_GJOB_5378_MONOMER, MMAR_0504, MMAR_2746, MMAR_4032, MMAR_4075, MMAR_4393, MMAR_4547, MMAR_4613, MMAR_4677, MMAR_4788, MMAR_5008, MMAR_5033, MMAR_5045, MMAR_0698, MMAR_2060, MMAR_5217, MMAR_2914, MMAR_4683, MMAR_1389, MMAR_3362, MMAR_0083, MetaCyc_GJOB_1395_MONOMER, MetaCyc_GJOB_2627_MONOMER, MMAR_0359, MMAR_0472, MMAR_0780, MMAR_1240, MMAR_4912, MMAR_4928, MetaCyc_GJOB_3991_MONOMER, MetaCyc_GJOB_4279_MONOMER, MetaCyc_GJOB_4354_MONOMER, MetaCyc_GJOB_4750_MONOMER, MetaCyc_GJOB_4969_MONOMER, MMAR_0984, MMAR_1821, MMAR_2765, MMAR_3673, MMAR_4176, MetaCyc_GJOB_937_MONOMER, MetaCyc_GJOB_987_MONOMER, MetaCyc_GJOB_1831_MONOMER, MetaCyc_GJOB_2589_MONOMER, MetaCyc_GJOB_2783_MONOMER, MetaCyc_GJOB_3586_MONOMER, MetaCyc_GJOB_3697_MONOMER, MetaCyc_GJOB_4208_MONOMER, MetaCyc_GJOB_4996_MONOMER